One subsystem of AGORA2 Streptococcus agalactiae LMG 15091, a genome-scale metabolic model of Streptococcus agalactiae LMG 15091, version 2.01: 4 reactions and 4 genes.

1. Alanyl Aminopeptidase (Cys-Gly), EC 3.4.11.1, 3.4.11.2, 3.4.11.23, 3.4.13.-, 3.4.13.18
   L-cysteinylglycine + H2O => L-cysteine + Glycine  (cytosol)
   Genes: SAG0087_RS117270 or SAG0087_RS113995
   Rhea 28786; KEGG R00899; MetaNetX MNXR95828

2. Gamma-Glutamylcysteine Synthetase, EC 6.3.2.2
   ATP + L-cysteine + L-glutamate => ADP + gamma-L-Glutamyl-L-cysteine + H+ + phosphate  (cytosol)
   Genes: SAG0087_RS116460
   Rhea 13288; KEGG R00894; MetaNetX MNXR100074

3. Glutathione Synthetase, EC 6.3.2.3
   ATP + gamma-L-Glutamyl-L-cysteine + Glycine => ADP + Reduced glutathione + H+ + phosphate  (cytosol)
   Genes: SAG0087_RS116460
   Rhea 13560; KEGG R00497; MetaNetX MNXR100450

4. glutathione disulfide reductase, EC 1.8.1.7
   2 Reduced glutathione + NADP+ <=> Oxidized glutathione + H+ + NADPH  (cytosol)
   Genes: SAG0087_RS117885
   MetaNetX MNXR2826

Genes: SAG0087_RS117270, SAG0087_RS113995, SAG0087_RS116460, SAG0087_RS117885

Subsystem: Glutathione metabolism